Fructose and mannose metabolism in Homo sapiens
Subsystem of blankName (saracardoso/Metabolic_Models), a genome-scale metabolic model of Homo sapiens. It holds 17 reactions and 27 genes.

- ATP + glyceraldehyde → ADP + GAP + H+ in the cytosol. MAR00454 (EC 2.7.1.28), no gene assigned. PMID 12125098. Closed in the default model.
- D-glucitol + NAD+ ⇌ fructose + H+ + NADH in the cytosol. MAR04315 (EC 1.1.1.14), encoded by SORD.
- ATP + fructose → ADP + fructose-6-phosphate + H+ in the cytosol. MAR04319 (EC 2.7.1.1), encoded by HKDC1 or HK1 or HK2 or HK3. PMID 16906315, 7061426, 7150652, 8717435. Closed in the default model.
- ATP + fructose-6-phosphate → ADP + fructose-2,6-bisphosphate + H+ in the cytosol. MAR04297 (EC 2.7.1.105), encoded by PFKFB4 or PFKFB2 or PFKFB1 or PFKFB3. PMID 7506254, 7688733. Closed in the default model.
- fructose-2,6-bisphosphate + H2O → fructose-6-phosphate + Pi in the cytosol. MAR04706 (EC 3.1.3.46, 3.1.3.11), encoded by TIGAR or DLX4 or PFKFB4 or PFKFB2 or PFKFB1 or PFKFB3. PMID 11245921, 12379646, 15170386, 15581487, 16316985, 2837207. Closed in the default model.
- fructose-6-phosphate ⇌ mannose-6-phosphate in the cytosol. MAR04383 (EC 5.3.1.8), encoded by MPI. PMID 10571009, 12231825, 15033941, 2085314, 7702210, 8381960.
- mannose-6-phosphate → mannose-1-phosphate in the cytosol. MAR04385 (EC 5.4.2.8), encoded by POLR3H or PMM1 or PMM2. PMID 10593562, 12889654, 15361947.
- GDP + H+ + mannose-1-phosphate → GDP-mannose + Pi in the cytosol. MAR04386 (EC 2.7.7.22, 2.7.7.13), encoded by GMPPA or RNF123 or GMPPB or AMIGO3. PMID 13876695.
- GDP-mannose → GDP-4-dehydro-6-deoxy-D-mannose + H2O in the cytosol. MAR04399 (EC 4.2.1.47), encoded by GMDS. PMID 9893952.
- GDP-4-dehydro-6-deoxy-D-mannose + H+ + NADH → GDP-L-fucose + NAD+ in the cytosol. MAR04400 (EC 1.1.1.271), encoded by GFUS. PMID 10410995, 2428310, 9603974.
- GDP-L-fucose + PPi ⇌ GTP + H+ + L-fucose-1-phosphate in the cytosol. MAR04401 (EC 2.7.7.30), encoded by TNNI3K or FPGT or FPGT-TNNI3K. PMID 5646162, 6251080.
- 6-deoxy-L-galactose + ATP ⇌ ADP + H+ + L-fucose-1-phosphate in the cytosol. MAR04402 (EC 2.7.1.52), encoded by FCSK. PMID 12056818, 12413479.
- GDP-4-dehydro-6-deoxy-D-mannose + H+ + NADPH → GDP-L-fucose + NADP+ in the cytosol. MAR08768 (EC 1.1.1.271), encoded by GFUS.
- GTP + H+ + mannose-1-phosphate → GDP-mannose + PPi in the cytosol. MAR04387 (EC 2.7.7.13), encoded by GMPPA or GMPPB or AMIGO3. PMID 10025667, 8549746, 9451026. Closed in the default model.
- D-glucitol + NADP+ ⇌ glucose + H+ + NADPH in the cytosol. MAR04316 (EC 1.1.1.21), encoded by AKR1B1 or AKR1B10.
- ATP + mannose → ADP + H+ + mannose-6-phosphate in the cytosol. MAR04490 (EC 2.7.1.1), encoded by HKDC1 or HK1 or HK2 or HK3. PMID 16906315, 7061426, 7150652, 8717435. Closed in the default model.
- D-glucitol + NAD+ → glucose + H+ + NADH in the cytosol. Aldehyde Reductase (EC 1.1.1.21), no gene assigned. PMID 9537432. Closed in the default model.

Genes: PFKFB4, PFKFB2, PFKFB1, PFKFB3, SORD, AKR1B1, AKR1B10, HKDC1, HK1, HK2, HK3, MPI, POLR3H, PMM1, PMM2, GMPPA, RNF123, GMPPB, AMIGO3, GMDS, GFUS, TNNI3K, FPGT, FPGT-TNNI3K, FCSK, TIGAR, DLX4